Pathway: Integrated stress response (ISR) signaling pathway - Streptomyces sp. VN1
KEGG pathway strv04156
Organism: Streptomyces sp. VN1 (Prokaryotes > Bacteria > Actinomycetota > Streptomyces)
Derived from the reference map by orthology, which does not show that the pathway is active here.
Only part of this genome's gene assignments is listed here.
Class: Cellular Processes > Cell growth and death

## Genes
  dnaK (EZV63_18725): molecular chaperone DnaK [K04043]
  groL (EZV63_15270): chaperonin GroEL [K04077; EC 5.6.1.7]
  groL (EZV63_22155): chaperonin GroEL [K04077; EC 5.6.1.7]
  htpG (EZV63_01680): molecular chaperone HtpG [K04079]
